Lactobacillus rhamnosus strain R709 (Tjmoutinho/Lactobacillus): Histidine metabolism
Organism: Lacticaseibacillus rhamnosus
15 reactions and 18 genes.
The model file names no subsystems; reactions are grouped by the subsystem or pathway that their identifiers have in BiGG, VMH, KEGG or MetaCyc, so a group may be only a fragment of its pathway.

- 2-Oxoglutarate + L-histidinol-phosphate ⇌ L-Glutamate + imidazole acetol-phosphate in the cytosol. 5-Amino-2-oxopentanoate:2-oxoglutarate aminotransferase (EC 2.6.1.9), encoded by 47715_._276_._peg_._2104 or 47715_._276_._peg_._2116.
- H2O + N-Formyl-L-glutamate ⇌ L-Glutamate + Formate in the cytosol. N-Formyl-L-glutamate amidohydrolase (EC 3.5.1.68), encoded by 47715_._276_._peg_._658.
- L-Glutamate + Formamide → H2O + N-Formimino-L-glutamate in the cytosol. N-Formimino-L-glutamate formiminohydrolase (EC 3.5.3.8), encoded by 47715_._276_._peg_._1557 or 47715_._276_._peg_._400 or 47715_._276_._peg_._443 or 47715_._276_._peg_._444.
- L-Glutamate + 5-Formiminotetrahydrofolate ⇌ Tetrahydrofolate + N-Formimino-L-glutamate in the cytosol. 5-Formiminotetrahydrofolate:L-glutamate N-formiminotransferase (EC 2.1.2.5), encoded by 47715_._276_._peg_._582.
- H2O + N-Formyl-L-aspartate ⇌ L-Aspartate + Formate in the cytosol. N-Formyl-L-aspartate amidohydrolase (EC 3.5.1.15, 3.5.1.8), encoded by 47715_._276_._peg_._1911.
- ATP + PRPP → PPi + H+ + Phosphoribosyl-ATP in the cytosol. 1-(5-phospho-D-ribosyl)-ATP:diphosphate phospho-alpha-D-ribosyl-transferase (EC 2.4.2.17), encoded by 47715_._276_._peg_._2114.
- H2O + Phosphoribosyl-ATP → PPi + 2 H+ + Phosphoribosyl-AMP in the cytosol. Phosphoribosyl-ATP pyrophosphohydrolase (EC 3.6.1.31), encoded by (47715_._276_._peg_._2105 or 47715_._276_._peg_._2106) and 47715_._276_._peg_._2106.
- H2O + Phosphoribosyl-AMP ⇌ phosphoribosylformiminoaicar-phosphate in the cytosol. 1-(5-phospho-D-ribosyl)-AMP 1,6-hydrolase (EC 3.5.4.19), encoded by (47715_._276_._peg_._2105 or 47715_._276_._peg_._2106) and 47715_._276_._peg_._2106.
- H+ + phosphoribosylformiminoaicar-phosphate ⇌ phosphoribulosylformimino-AICAR-phosphate in the cytosol. N-(5'-Phospho-D-ribosylformimino)-5-amino-1- (5''-phospho-D-ribosyl)-4-imidazolecarboxamide ketol-isomerase (EC 5.3.1.16), encoded by 47715_._276_._peg_._2108.
- L-Glutamine + phosphoribulosylformimino-AICAR-phosphate → L-Glutamate + 2 H+ + D-erythro-imidazol-glycerol-phosphate + AICAR in the cytosol. Imidazole-glycerol-3-phosphate synthase (EC 2.4.2.-, 4.1.3.-, 4.3.2.10), encoded by 47715_._276_._peg_._2107.
- D-erythro-imidazol-glycerol-phosphate → H2O + imidazole acetol-phosphate in the cytosol. D-erythro-1-(Imidazol-4-yl)glycerol 3-phosphate hydro-lyase (EC 4.2.1.19), encoded by 47715_._276_._peg_._2110.
- H2O + L-histidinol-phosphate → Phosphate + L-Histidinol in the cytosol. L-Histidinol-phosphate phosphohydrolase (EC 3.1.3.15), encoded by 47715_._276_._peg_._2436.
- NAD + L-Histidinol ⇌ NADH + H+ + L-Histidinal in the cytosol. L-Histidinol:NAD+ oxidoreductase (EC 1.1.1.23), encoded by 47715_._276_._peg_._2112 or 47715_._276_._peg_._2112.
- H2O + NAD + L-Histidinal → NADH + 2 H+ + L-Histidine in the cytosol. L-Histidinal:NAD+ oxidoreductase (EC 1.1.1.23), encoded by 47715_._276_._peg_._2112 or 47715_._276_._peg_._2112.
- H2O + Anserine ⇌ beta-Alanine + 1-Methylhistidine in the cytosol. beta-Alanyl-N(pai)-methyl-L-histidine hydrolase (EC 3.4.13.20, 3.4.13.5), encoded by 47715_._276_._peg_._728.